One subsystem of KB1 (AGStecher/OMM12-Resource), a genome-scale metabolic model of Enterococcus faecalis: 3 reactions and 2 genes.

1. ATP:nicotinamide-nucleotide adenylyltransferase, EC 2.7.7.18
   ATP + Nicotinamide ribonucleotide ⇌ PPi + NAD  (cytosol)
   Genes: QQR11112_1

2. ATP:nicotinamide-nucleotide adenylyltransferase, EC 2.7.7.18
   ATP + Nicotinate ribonucleotide ⇌ PPi + Deamido-NAD  (cytosol)
   Genes: QQR11112_1

3. deamido-NAD+:ammonia ligase (AMP-forming), EC 6.3.1.5
   ATP + NH3 + Deamido-NAD → PPi + 2 H+ + NAD + AMP  (cytosol)
   Genes: QQR12885_1

Subsystem: NAD de novo biosynthesis IV (anaerobic)